AGORA2 Clostridium botulinum A str Hall: Vitamin B12 metabolism
Organism: Clostridium botulinum A str Hall
32 reactions and 28 genes.

1. Cobinamide adenyltransferase, EC 2.5.1.17
   ATP + Cobinamide + proton <=> Adenosyl cobinamide + triphosphate(5-)  (cytosol)
   Genes: g.1489.peg.3145
   MetaNetX MNXR81868

2. Adenosyl cobinamide kinase, EC 2.7.1.156
   Adenosyl cobinamide + ATP => Adenosyl cobinamide phosphate + ADP + proton  (cytosol)
   Genes: g.1489.peg.3349
   MetaNetX MNXR81559

3. Adenosyl cobinamide phosphate guanyltransferase, EC 2.7.1.156
   Adenosyl cobinamide phosphate + GTP + proton => Adenosine-GDP-cobinamide + Diphosphate  (cytosol)
   Genes: 441771.6.893_35.peg
   MetaNetX MNXR356

4. Adenosylcobalamin 5-phosphate synthase, EC 3.1.3.73
   Adenosine-GDP-cobinamide + N1-(alpha-D-ribosyl)-5,6-dimethylbenzimidazole => Adenosylcobalamin + GMP + proton  (cytosol)
   Genes: 441771.6.802_37.peg
   MetaNetX MNXR81563

5. Adenosyl cobinamide kinase (GTP), EC 2.7.1.156
   Adenosyl cobinamide + GTP => Adenosyl cobinamide phosphate + GDP + proton  (cytosol)
   Genes: g.1489.peg.3349
   MetaNetX MNXR85460

6. precorrin-3B C17-methyltransferase, EC 2.1.1.131
   S-Adenosyl-L-methionine + cobalt-precorrin 3 => S-Adenosyl-L-homocysteine + cobalt-precorrin 4  (cytosol)
   Genes: 441771.6.932_9.peg or 441771.6.933_9.peg
   MetaNetX MNXR68567

7. S adenosyl L methionine precorrin 1 C methyltransferase
   S-Adenosyl-L-methionine + Precorrin 1 <=> S-Adenosyl-L-homocysteine + dihydrosirohydrochlorin  (cytosol)
   Genes: g.1489.peg.3143
   MetaNetX MNXR6043

8. S adenosyl L methionine uroporphyrinogen III C methyltransferase
   S-Adenosyl-L-methionine + Uroporphyrinogen III <=> S-Adenosyl-L-homocysteine + proton + Precorrin 1  (cytosol)
   Genes: g.1489.peg.3143
   MetaNetX MNXR5475

9. precorrin-2 C20-methyltransferase, EC 2.1.1.130
   S-Adenosyl-L-methionine + dihydrosirohydrochlorin => S-Adenosyl-L-homocysteine + proton + Precorrin 3 A  (cytosol)
   Genes: 441771.6.930.peg
   MetaNetX MNXR4115

10. sirohydrochlorin cobaltochelatase, EC 4.99.1.3
   Co2+ + dihydrosirohydrochlorin => cobalt-precorrin 2 + 3 proton  (cytosol)
   Genes: 441771.4.peg.904
   MetaNetX MNXR82402

11. sirohydrochlorin dehydrogenase (NAD), EC 1.3.1.76, 2.1.1.107
   dihydrosirohydrochlorin + Nicotinamide adenine dinucleotide => proton + Nicotinamide adenine dinucleotide - reduced + sirohydrochlorin  (cytosol)
   Genes: 441771.6.903_1.peg or 441771.6.905_2.peg
   MetaNetX MNXR69898

12. sirohydrochlorin cobaltochelatase, irreversible, EC 4.99.1.3
   Co2+ + sirohydrochlorin => cobalt-precorrin 2 + proton  (cytosol)
   Genes: 441771.6.936_3.peg
   MetaNetX MNXR85382

13. sirohydrochlorin ferrochelatase, EC 2.1.1.107, 1.3.1.76, 4.99.1.4
   Fe2+ + sirohydrochlorin => 3 proton + Siroheme  (cytosol)
   Genes: g.1489.peg.3254
   MetaNetX MNXR69900

14. Precorrin-5 C1-methyltransferase, step 2
   S-Adenosyl-L-methionine + Cobalt-precorrin-5b => S-Adenosyl-L-homocysteine + cobalt-precorrin 6  (cytosol)
   Genes: 441771.6.920_13.peg
   MetaNetX MNXR71638

15. precorrin-6A reductase, EC 1.3.1.54
   cobalt-precorrin 6 + proton + Nicotinamide adenine dinucleotide phosphate - reduced => cobalt-dihydro-precorrin 6 + Nicotinamide adenine dinucleotide phosphate  (cytosol)
   Genes: 441771.6.934_15.peg
   MetaNetX MNXR82030

16. precorrin-6Y C5,15-methyltransferase (decarboxylating), EC 2.1.1.132
   2 S-Adenosyl-L-methionine + cobalt-dihydro-precorrin 6 => 2 S-Adenosyl-L-homocysteine + Carbon dioxide + cobalt-precorrin 8 + proton  (cytosol)
   Genes: 441771.6.921_21.peg
   MetaNetX MNXR71639

17. precorrin-8X methylmutase, EC 5.4.1.2
   cobalt-precorrin 8 <=> Cobyrinate  (cytosol)
   Genes: 441771.6.909_24.peg
   MetaNetX MNXR82041

18. Cob(II)yrinate a,c-diamide synthase (glutamine-hydrolysing), EC 6.3.1.-
   2 ATP + Cobyrinate + 2 L-glutamine + Water => 2 ADP + Cob(II)yrinate a,c diamide + 2 L-glutamate + proton + Diphosphate  (cytosol)
   Genes: 441771.6.908_27.peg
   MetaNetX MNXR82083

19. cob(II)yrinic acid a,c-diamide reductase, EC 1.16.8.1
   2 Cob(II)yrinate a,c diamide + Nicotinamide adenine dinucleotide - reduced => 2 Cob(I)yrinate a,c diamide + proton + Nicotinamide adenine dinucleotide  (cytosol)
   Genes: 441771.4.peg.1910 or 441771.4.peg.906
   MetaNetX MNXR71302

20. cob(I)yrinic acid a,c-diamide adenosyltransferase, EC 2.5.1.17
   ATP + Cob(I)yrinate a,c diamide + proton => Adenosyl cobyrinate diamide + triphosphate(5-)  (cytosol)
   Genes: 441771.6.1987_31.peg or 441771.6.938_31.peg
   MetaNetX MNXR82082

21. adenosylcobyric acid synthase (glutamine-hydrolysing), EC 6.3.5.10
   Adenosyl cobyrinate diamide + 4 ATP + 4 L-glutamine + 4 Water => adenosyl-cobyric acid + 4 ADP + 4 L-glutamate + 4 proton + 4 hydrogenphosphate  (cytosol)
   Genes: 441771.6.897.peg
   MetaNetX MNXR81554

22. adenosylcobinamide-phosphate synthase, EC 6.3.1.10
   adenosyl-cobyric acid + D-1-Aminopropan-2-ol O-phosphate + ATP => Adenosyl cobinamide phosphate + ADP + proton + hydrogenphosphate  (cytosol)
   Genes: 441771.6.898.peg
   MetaNetX MNXR469

23. Oxygen Independent coproporphyrinogen-III oxidase, EC 1.3.99.22
   2 S-Adenosyl-L-methionine + Coproporphyrinogen III => 2 Carbon dioxide + 2 5-Deoxyadenosine + 2 L-methionine + Protoporphyrinogen IX  (cytosol)
   MetaNetX MNXR1273

24. protoporphyrinogen oxidase (anaerobic), EC 1.3.3.4
   3 Fumarate + Protoporphyrinogen IX => Protoporphyrin + 3 Succinate  (cytosol)
   MetaNetX MNXR69778

25. precorrin-3B C17-methyltransferase, EC 2.1.1.131
   S-Adenosyl-L-methionine + Precorrin 3B => S-Adenosyl-L-homocysteine + 3 proton + Precorrin 4  (cytosol)
   Genes: 441771.6.932_9.peg or 441771.6.933_9.peg
   MetaNetX MNXR4114

26. precorrin-4 C11-methyltransferase, EC 2.1.1.133
   S-Adenosyl-L-methionine + Precorrin 4 => S-Adenosyl-L-homocysteine + proton + Precorrin 5  (cytosol)
   Genes: 441771.6.931.peg
   MetaNetX MNXR4113

27. precorrin-6A reductase, EC 1.3.1.54
   proton + Nicotinamide adenine dinucleotide phosphate - reduced + Precorrin 6A => Nicotinamide adenine dinucleotide phosphate + Precorrin 6B  (cytosol)
   Genes: 441771.6.934_15.peg
   MetaNetX MNXR83575

28. precorrin-6Y C5,15-methyltransferase (decarboxylating), EC 2.1.1.132
   2 S-Adenosyl-L-methionine + Precorrin 6B => 2 S-Adenosyl-L-homocysteine + Carbon dioxide + 2 proton + Precorrin 8  (cytosol)
   Genes: 441771.6.923_17.peg
   MetaNetX MNXR82040

29. precorrin-8X methylmutase, EC 5.4.1.2
   proton + Precorrin 8 => Hydrogenobyrinate  (cytosol)
   Genes: 441771.6.909_24.peg
   MetaNetX MNXR83577

30. Hydrogenobyrinate  <=> Hydrogenobyrinate a,c diamide, EC 6.3.5.9, 6.3.5.11
   2 ATP + 2 L-glutamine + Water + Hydrogenobyrinate => 2 ADP + 2 L-glutamate + proton + Hydrogenobyrinate a,c diamide + Diphosphate  (cytosol)
   Genes: 441771.6.908_27.peg
   MetaNetX MNXR69835

31. alpha-ribazole 5-phosphate phosphatase, EC 3.1.3.-
   N1-(5-Phospho-alpha-D-ribosyl)-5,6-dimethylbenzimidazole + Water => hydrogenphosphate + N1-(alpha-D-ribosyl)-5,6-dimethylbenzimidazole  (cytosol)
   Genes: g.1489.peg.3239
   MetaNetX MNXR4671

32. threonine-phosphate decarboxylase, EC 4.1.1.81
   proton + L-Threonine O-3-phosphate => D-1-Aminopropan-2-ol O-phosphate + Carbon dioxide  (cytosol)
   Genes: 441771.6.899.peg
   MetaNetX MNXR5061